KBase model GCF_000023465.1: Reactions with no subsystem (part 1 of 2)
Organism: Zunongwangia profunda SM-A87
192 reactions and 202 genes.

reaction | equation | compartment | EC | gene rule | PMID
FACOAL160(ISO) | ATP + CoA + fa6 -> PPi + AMP + fa6coa | cytosol | 6.2.1.3 | ZPR_RS11735 | -
isohexadecanoyl-1-acylglycerol-3-phosphate O-acyltransferase | fa6coa + 1-isohexadecanoyl-sn-glycerol 3-phosphate -> CoA + H+ + 1,2-diisohexadecanoyl-sn-glycerol 3-phosphate | cytosol | 2.3.1.51 | ZPR_RS00395 and ZPR_RS00625 | -
isohexadecanoyl-phosphatidate cytidylyltransferase | CTP + 1,2-diisohexadecanoyl-sn-glycerol 3-phosphate <-> PPi + H+ + CDP-1,2-diisohexadecanoylglycerol | cytosol | 2.7.7.41 | ZPR_RS03875 | -
isohexadecanoyl-CDPdiacylglycerol-serine O-phosphatidyltransferase | L-Serine + CDP-1,2-diisohexadecanoylglycerol -> CMP + 2 H+ + Diisohexadecanoylphosphatidylserine | cytosol | 2.7.8.8 | ZPR_RS05405 | -
isohexadecanoyl-phosphatidylserine decarboxylase | 2 H+ + Diisohexadecanoylphosphatidylserine <-> CO2 + Diisohexadecanoylphosphatidylethanolamine | cytosol | 4.1.1.65 | ZPR_RS03870 | -
isohexadecanoyl-Diacylglycerol kinase | ATP + 1,2-Diisohexadecanoyl-sn-glycerol <-> ADP + 1,2-diisohexadecanoyl-sn-glycerol 3-phosphate | cytosol | 2.7.1.107 | ZPR_RS13565 | -
14-methyl-pentadecanoyl-ACP:[acyl-carrier-protein] transferase | CoA + 2 H+ + 14-methyl-pentadecanoyl-ACP <-> fa6coa + ACP | cytosol | 2.3.1.0 | fabD [ZPR_RS17415] | -
[Acyl-carrier-protein] acetyltransferase | CoA + Myristoyl-ACP <-> Myristoyl-CoA + ACP | cytosol | - | fabD [ZPR_RS17415] | -
myristoyl-1-acylglycerol-3-phosphate O-acyltransferase | H+ + Myristoyl-CoA + 1-tetradecanoyl-sn-glycerol 3-phosphate -> CoA + 1,2-ditetradecanoyl-sn-glycerol 3-phosphate | cytosol | 2.3.1.51 | ZPR_RS00395 and ZPR_RS00625 | -
stearyl-ACP:[acyl-carrier-protein] transferase | CoA + H+ + Octodecanoyl-ACP <-> strcoa + ACP | cytosol | 2.3.1.3 | fabD [ZPR_RS17415] | -
stearoyl-1-acylglycerol-3-phosphate O-acyltransferase | H+ + strcoa + 1-octadecanoyl-sn-glycerol 3-phosphate -> CoA + 1,2-dioctadecanoyl-sn-glycerol 3-phosphate | cytosol | 2.3.1.51 | ZPR_RS00395 and ZPR_RS00625 | -
13-methyl-tetra-decanoyl-ACP:[acyl-carrier-protein] transferase | CoA + 2 H+ + 13-methyl-tetra-decanoyl-ACP <-> fa3coa + ACP | cytosol | 2.3.1.0 | fabD [ZPR_RS17415] | -
isopentadecanoyl-1-acylglycerol-3-phosphate O-acyltransferase | fa3coa + 1-isopentadecanoyl-sn-glycerol 3-phosphate -> CoA + H+ + 1,2-diisopentadecanoyl-sn-glycerol 3-phosphate | cytosol | 2.3.1.51 | ZPR_RS00395 and ZPR_RS00625 | -
isopentadecanoyl-Diacylglycerol kinase | ATP + 1,2-Diisopentadecanoyl-sn-glycerol <-> ADP + 1,2-diisopentadecanoyl-sn-glycerol 3-phosphate | cytosol | 2.7.1.107 | ZPR_RS13565 | -
isopentadecanoyl-phosphatidate cytidylyltransferase | CTP + 1,2-diisopentadecanoyl-sn-glycerol 3-phosphate <-> PPi + H+ + CDP-1,2-diisopentadecanoylglycerol | cytosol | 2.7.7.41 | ZPR_RS03875 | -
isopentadecanoyl-CDPdiacylglycerol-serine O-phosphatidyltransferase | L-Serine + CDP-1,2-diisopentadecanoylglycerol -> CMP + 2 H+ + Diisopentadecanoylphosphatidylserine | cytosol | 2.7.8.8 | ZPR_RS05405 | -
isopentadecanoyl-phosphatidylserine decarboxylase | 2 H+ + Diisopentadecanoylphosphatidylserine <-> CO2 + Diisopentadecanoylphosphatidylethanolamine | cytosol | 4.1.1.65 | ZPR_RS03870 | -
2-methylbutanoyl-CoA:[acyl-carrier-protein] transferase | 2-Methylbutyryl-CoA + ACP <-> CoA + H+ + 2-methylbutyryl-ACP | cytosol | 2.3.1.0 | fabD [ZPR_RS17415] | -
4-methyl-3-oxo-hexanoyl-ACP:malonyl-[acyl-carrier-protein] C-acyltransferase (decarboxylating) | Malonyl-acyl-carrierprotein- + 2-methylbutyryl-ACP -> CO2 + ACP + 4-methyl-3-oxo-hexanoyl-ACP | cytosol | 2.3.1.0 | ZPR_RS21310 and ZPR_RS18515 and ZPR_RS21905 and fabF [ZPR_RS01340] and ZPR_RS05735 and ZPR_RS13150 and ZPR_RS13135 | -
2-methylpropionyl-CoA:[acyl-carrier-protein] transferase | Isobutyryl-CoA + ACP <-> CoA + H+ + isobutyryl-ACP | cytosol | 2.3.1.0 | fabD [ZPR_RS17415] | -
2-methylpropionyl-ACP:malonyl-[acyl-carrier-protein] C-acyltransferase (decarboxylating) | Malonyl-acyl-carrierprotein- + isobutyryl-ACP -> CO2 + ACP + 4-methyl-3-oxo-pentanoyl-ACP | cytosol | 2.3.1.0 | ZPR_RS21310 and ZPR_RS18515 and ZPR_RS21905 and fabF [ZPR_RS01340] and ZPR_RS05735 and ZPR_RS13150 and ZPR_RS13135 | -
14-methyl-hexa-decanoyl-ACP:[acyl-carrier-protein] transferase | CoA + 2 H+ + 14-methyl-hexa-decanoyl-ACP <-> fa12coa + ACP | cytosol | 2.3.1.0 | fabD [ZPR_RS17415] | -
anteisoheptadecanoyl-1-acylglycerol-3-phosphate O-acyltransferase | fa12coa + 1-anteisoheptadecanoyl-sn-glycerol 3-phosphate -> CoA + H+ + 1,2-dianteisoheptadecanoyl-sn-glycerol 3-phosphate | cytosol | 2.3.1.51 | ZPR_RS00395 and ZPR_RS00625 | -
anteisoheptadecanoyl-Diacylglycerol kinase | ATP + 1,2-Dianteisoheptadecanoyl-sn-glycerol <-> ADP + 1,2-dianteisoheptadecanoyl-sn-glycerol 3-phosphate | cytosol | 2.7.1.107 | ZPR_RS13565 | -
anteisoheptadecanoyl-phosphatidate cytidylyltransferase | CTP + 1,2-dianteisoheptadecanoyl-sn-glycerol 3-phosphate <-> PPi + H+ + CDP-1,2-dianteisoheptadecanoylglycerol | cytosol | 2.7.7.41 | ZPR_RS03875 | -
anteisoheptadecanoyl-CDPdiacylglycerol-serine O-phosphatidyltransferase | L-Serine + CDP-1,2-dianteisoheptadecanoylglycerol -> CMP + 2 H+ + Dianteisoheptadecanoylphosphatidylserine | cytosol | 2.7.8.8 | ZPR_RS05405 | -
anteisoheptadecanoyl-phosphatidylserine decarboxylase | 2 H+ + Dianteisoheptadecanoylphosphatidylserine <-> CO2 + Dianteisoheptadecanoylphosphatidylethanolamine | cytosol | 4.1.1.65 | ZPR_RS03870 | -
GramNegativeBiomass auto biomass | 35.5403 H2O + 40.1102 ATP + 0.00309647 NAD + 0.00309647 NADP + 0.00309647 CoA + 0.00309647 FAD + 0.00309647 Pyridoxal phosphate + 0.00309647 S-Adenosyl-L-methionine + 0.219088 L-Glutamate + 0.00309647 Heme + 0.00309647 Mn2+ + 0.50987 Glycine + 0.00309647 Zn2+ + 0.427934 L-Alanine + 0.135407 GTP + 0.285438 L-Lysine + 0.200831 L-Aspartate + 0.00309647 GSH + 0.00309647 Sulfate + 0.246697 L-Arginine + 0.0841036 CTP + 0.219088 L-Glutamine + 0.179456 L-Serine + 0.00309647 TPP + 0.00309647 Cu2+ + 0.127801 L-Methionine + 0.0908319 UTP + 0.00309647 Ca2+ + 0.0472019 L-Tryptophan + 0.154519 L-Phenylalanine + 0.120677 L-Tyrosine + 0.0761465 L-Cysteine + 0.00309647 Tetrahydrofolate + 0.00309647 Cl- + 0.375389 L-Leucine + 0.0204453 dATP + 0.00309647 Putrescine + 0.0792636 L-Histidine + 0.184355 L-Proline + 0.200831 L-Asparagine + 0.00309647 Co2+ + 0.352233 L-Valine + 0.211073 L-Threonine + 0.00309647 Calomide + 0.00309647 10-Formyltetrahydrofolate + 0.00309647 K+ + 0.00309647 Riboflavin + 0.0116006 dGTP + 0.00309647 Mg + 0.00309647 Spermidine + 0.241799 L-Isoleucine + 0.00309647 5-Methyltetrahydrofolate + 0.0116006 dCTP + 0.0204453 TTP + 0.00309647 Siroheme + 0.0250106 Bactoprenyl diphosphate + 0.00309647 Fe2+ + 0.00309647 fe3 + 0.00309647 ACP + 0.00309647 2-Demethylmenaquinone 8 + 0.0250106 core oligosaccharide lipid A + 0.00309647 Menaquinone 8 + 0.010648 phosphatidylethanolamine dioctadecanoyl + 0.010648 Phosphatidylglycerol dioctadecanoyl + 0.00309647 Ubiquinone-8 + 0.0250106 Peptidoglycan polymer (n subunits) + 0.010648 Diisoheptadecanoylphosphatidylethanolamine + 0.010648 Dianteisoheptadecanoylphosphatidylethanolamine + 0.010648 Diisoheptadecanoylphosphatidylglycerol + 0.010648 Dianteisoheptadecanoylphosphatidylglycerol + 0.010648 Stearoylcardiolipin (B. subtilis) + 0.010648 Isoheptadecanoylcardiolipin (B. subtilis) + 0.010648 Anteisoheptadecanoylcardiolipin (B. subtilis) + Protein biosynthesis + DNA replication + RNA transcription -> 40 ADP + 39.9969 Phosphate + 0.48461 PPi + 40 H+ + 0.00309647 Dimethylbenzimidazole + 0.00309647 Cobinamide + Biomass + 0.00309647 apo-ACP + 0.0250106 Peptidoglycan polymer (n-1 subunits) | cytosol | - | - | -
Peptidoglycan subunit synthesis | Undecaprenyl-diphospho-N-acetylmuramoyl--N-acetylglucosamine-L-ala-D-glu-meso-2-6-diaminopimeloyl-D-ala-D-ala + Peptidoglycan polymer (n-1 subunits) <-> Bactoprenyl diphosphate + Peptidoglycan polymer (n subunits) | cytosol | - | ZPR_RS12135 | -
anteisoheptadecanoyl-CDPdiacylglycerol:sn-glycerol-3-phosphate 3-phosphatidyltransferase | Glycerol-3-phosphate + CDP-1,2-dianteisoheptadecanoylglycerol -> CMP + Dianteisoheptadecanoylphosphatidylglycerophosphate | cytosol | 2.7.8.5 | - | -
anteisoheptadecanoyl-Phosphatidylglycerophosphate phosphohydrolase | H2O + Dianteisoheptadecanoylphosphatidylglycerophosphate -> Phosphate + H+ + Dianteisoheptadecanoylphosphatidylglycerol | cytosol | 3.1.3.27 | - | -
anteisoheptadecanoyl-cardiolipin synthase | 2 Dianteisoheptadecanoylphosphatidylglycerol -> Glycerol + Anteisoheptadecanoylcardiolipin (B. subtilis) | cytosol | - | - | -
anteisoheptadecanoyl-glycerol-3-phosphate O-acyltransferase | Glycerol-3-phosphate + fa12coa -> CoA + 1-anteisoheptadecanoyl-sn-glycerol 3-phosphate | cytosol | 2.3.1.15 | - | -
12-methyl-tetra-decanoyl-ACP:[acyl-carrier-protein] transferase | CoA + 2 H+ + 12-methyl-tetra-decanoyl-ACP <-> fa4coa + ACP | cytosol | 2.3.1.0 | fabD [ZPR_RS17415] | -
anteisopentadecanoyl-1-acylglycerol-3-phosphate O-acyltransferase | fa4coa + 1-anteisopentadecanoyl-sn-glycerol 3-phosphate -> CoA + H+ + 1,2-dianteisopentadecanoyl-sn-glycerol 3-phosphate | cytosol | 2.3.1.51 | ZPR_RS00395 and ZPR_RS00625 | -
anteisopentadecanoyl-phosphatidate cytidylyltransferase | CTP + 1,2-dianteisopentadecanoyl-sn-glycerol 3-phosphate <-> PPi + H+ + CDP-1,2-dianteisopentadecanoylglycerol | cytosol | 2.7.7.41 | ZPR_RS03875 | -
anteisopentadecanoyl-CDPdiacylglycerol-serine O-phosphatidyltransferase | L-Serine + CDP-1,2-dianteisopentadecanoylglycerol -> CMP + 2 H+ + Dianteisopentadecanoylphosphatidylserine | cytosol | 2.7.8.8 | ZPR_RS05405 | -
anteisopentadecanoyl-phosphatidylserine decarboxylase | 2 H+ + Dianteisopentadecanoylphosphatidylserine <-> CO2 + Dianteisopentadecanoylphosphatidylethanolamine | cytosol | 4.1.1.65 | ZPR_RS03870 | -
anteisopentadecanoyl-Diacylglycerol kinase | ATP + 1,2-Dianteisopentadecanoyl-sn-glycerol <-> ADP + 1,2-dianteisopentadecanoyl-sn-glycerol 3-phosphate | cytosol | 2.7.1.107 | ZPR_RS13565 | -
12-methyl-tridecanoyl-ACP:[acyl-carrier-protein] transferase | CoA + 2 H+ + 12-methyl-tridecanoyl-ACP <-> fa1coa + ACP | cytosol | 2.3.1.0 | fabD [ZPR_RS17415] | -
isotetradecanoyl-1-acylglycerol-3-phosphate O-acyltransferase | fa1coa + 1-isotetradecanoyl-sn-glycerol 3-phosphate -> CoA + H+ + 1,2-diisotetradecanoyl-sn-glycerol 3-phosphate | cytosol | 2.3.1.51 | ZPR_RS00395 and ZPR_RS00625 | -
isotetradecanoyl-phosphatidate cytidylyltransferase | CTP + 1,2-diisotetradecanoyl-sn-glycerol 3-phosphate <-> PPi + H+ + CDP-1,2-diisotetradecanoylglycerol | cytosol | 2.7.7.41 | ZPR_RS03875 | -
isotetradecanoyl-CDPdiacylglycerol-serine O-phosphatidyltransferase | L-Serine + CDP-1,2-diisotetradecanoylglycerol -> CMP + 2 H+ + Diisotetradecanoylphosphatidylserine | cytosol | 2.7.8.8 | ZPR_RS05405 | -
isotetradecanoyl-phosphatidylserine decarboxylase | 2 H+ + Diisotetradecanoylphosphatidylserine <-> CO2 + Diisotetradecanoylphosphatidylethanolamine | cytosol | 4.1.1.65 | ZPR_RS03870 | -
isotetradecanoyl-Diacylglycerol kinase | ATP + 1,2-Diisotetradecanoyl-sn-glycerol <-> ADP + 1,2-diisotetradecanoyl-sn-glycerol 3-phosphate | cytosol | 2.7.1.107 | ZPR_RS13565 | -
15-methyl-hexa-decanoyl-ACP:[acyl-carrier-protein] transferase | CoA + 2 H+ + 15-methyl-hexa-decanoyl-ACP <-> fa11coa + ACP | cytosol | 2.3.1.0 | fabD [ZPR_RS17415] | -
isoheptadecanoyl-1-acylglycerol-3-phosphate O-acyltransferase | fa11coa + 1-isoheptadecanoyl-sn-glycerol 3-phosphate -> CoA + H+ + 1,2-diisoheptadecanoyl-sn-glycerol 3-phosphate | cytosol | 2.3.1.51 | ZPR_RS00395 and ZPR_RS00625 | -
isoheptadecanoyl-Diacylglycerol kinase | ATP + 1,2-Diisoheptadecanoyl-sn-glycerol <-> ADP + 1,2-diisoheptadecanoyl-sn-glycerol 3-phosphate | cytosol | 2.7.1.107 | ZPR_RS13565 | -
isoheptadecanoyl-phosphatidate cytidylyltransferase | CTP + 1,2-diisoheptadecanoyl-sn-glycerol 3-phosphate <-> PPi + H+ + CDP-1,2-diisoheptadecanoylglycerol | cytosol | 2.7.7.41 | ZPR_RS03875 | -
isoheptadecanoyl-CDPdiacylglycerol-serine O-phosphatidyltransferase | L-Serine + CDP-1,2-diisoheptadecanoylglycerol -> CMP + 2 H+ + Diisoheptadecanoylphosphatidylserine | cytosol | 2.7.8.8 | ZPR_RS05405 | -
isoheptadecanoyl-phosphatidylserine decarboxylase | 2 H+ + Diisoheptadecanoylphosphatidylserine <-> CO2 + Diisoheptadecanoylphosphatidylethanolamine | cytosol | 4.1.1.65 | ZPR_RS03870 | -
isoheptadecanoyl-CDPdiacylglycerol:sn-glycerol-3-phosphate 3-phosphatidyltransferase | Glycerol-3-phosphate + CDP-1,2-diisoheptadecanoylglycerol -> CMP + Diisoheptadecanoylphosphatidylglycerophosphate | cytosol | 2.7.8.5 | - | -
isoheptadecanoyl-Phosphatidylglycerophosphate phosphohydrolase | H2O + Diisoheptadecanoylphosphatidylglycerophosphate -> Phosphate + H+ + Diisoheptadecanoylphosphatidylglycerol | cytosol | 3.1.3.27 | - | -
isoheptadecanoyl-cardiolipin synthase | 2 Diisoheptadecanoylphosphatidylglycerol -> Glycerol + Isoheptadecanoylcardiolipin (B. subtilis) | cytosol | - | - | -
isoheptadecanoyl-glycerol-3-phosphate O-acyltransferase | Glycerol-3-phosphate + fa11coa -> CoA + 1-isoheptadecanoyl-sn-glycerol 3-phosphate | cytosol | 2.3.1.15 | - | -
3-methylbutanoyl-CoA:[acyl-carrier-protein] transferase | Isovaleryl-CoA + ACP <-> CoA + H+ + isovaleryl-ACP | cytosol | 2.3.1.0 | fabD [ZPR_RS17415] | -
3-methylbutanoyl-ACP:malonyl-[acyl-carrier-protein] C-acyltransferase (decarboxylating) | Malonyl-acyl-carrierprotein- + isovaleryl-ACP -> CO2 + ACP + 5-methyl-3-oxo-hexanoyl-ACP | cytosol | 2.3.1.0 | ZPR_RS21310 and ZPR_RS18515 and ZPR_RS21905 and fabF [ZPR_RS01340] and ZPR_RS05735 and ZPR_RS13150 and ZPR_RS13135 | -
5-methyl-3-oxo-hexanoyl-ACP:NADP+ oxidoreductase | NADPH + H+ + 5-methyl-3-oxo-hexanoyl-ACP <-> NADP + 5-methyl-3-hydroxy-hexanoyl-ACP | cytosol | 1.1.1.0 | ZPR_RS14380 and ZPR_RS12410 and ZPR_RS20445 and ZPR_RS12425 and ZPR_RS17795 and fabG [ZPR_RS13170] and ZPR_RS13145 and ZPR_RS01115 and ZPR_RS13130 and fabG [ZPR_RS11305] and ZPR_RS21800 and ZPR_RS10415 | -
5-methyl-3-hydroxy-hexanoyl-ACP hydro-lyase | 5-methyl-3-hydroxy-hexanoyl-ACP -> H2O + 5-methyl-trans-hex-2-enoyl-ACP | cytosol | 4.2.1.0 | - | -
5-methyl-trans-hex-2-enoyl-ACP:NAD+ oxidoreductase (A-specific) | NADH + H+ + 5-methyl-trans-hex-2-enoyl-ACP -> NAD + 5-methyl-hexanoyl-ACP | cytosol | 1.3.1.0 | ZPR_RS15370 | -
5-methyl-hexanoyl-ACP:malonyl-[acyl-carrier-protein] C-acyltransferase (decarboxylating) | Malonyl-acyl-carrierprotein- + 5-methyl-hexanoyl-ACP -> CO2 + ACP + 7-methyl-3-oxo-octanoyl-ACP | cytosol | 2.3.1.0 | ZPR_RS21310 and ZPR_RS18515 and ZPR_RS21905 and fabF [ZPR_RS01340] and ZPR_RS05735 and ZPR_RS13150 and ZPR_RS13135 | -
7-methyl-3-oxo-octanoyl-ACP:NADP+ oxidoreductase | NADPH + H+ + 7-methyl-3-oxo-octanoyl-ACP <-> NADP + 7-methyl-3-hydroxy-octanoyl-ACP | cytosol | 1.1.1.0 | ZPR_RS14380 and ZPR_RS12410 and ZPR_RS20445 and ZPR_RS12425 and ZPR_RS17795 and fabG [ZPR_RS13170] and ZPR_RS13145 and ZPR_RS01115 and ZPR_RS13130 and fabG [ZPR_RS11305] and ZPR_RS21800 and ZPR_RS10415 | -
7-methyl-3-hydroxy-octanoyl-ACP hydro-lyase | 7-methyl-3-hydroxy-octanoyl-ACP -> H2O + 7-methyl-trans-oct-2-enoyl-ACP | cytosol | 4.2.1.0 | - | -
7-methyl-trans-oct-2-enoyl-ACP:NAD+ oxidoreductase (A-specific) | NADH + H+ + 7-methyl-trans-oct-2-enoyl-ACP -> NAD + 7-methyl-octanoyl-ACP | cytosol | 1.3.1.0 | ZPR_RS15370 | -
7-methyl-octanoyl-ACP:malonyl-[acyl-carrier-protein] C-acyltransferase (decarboxylating) | Malonyl-acyl-carrierprotein- + 7-methyl-octanoyl-ACP -> CO2 + ACP + 9-methyl-3-oxo-decanoyl-ACP | cytosol | 2.3.1.0 | ZPR_RS21310 and ZPR_RS18515 and ZPR_RS21905 and fabF [ZPR_RS01340] and ZPR_RS05735 and ZPR_RS13150 and ZPR_RS13135 | -
9-methyl-3-oxo-decanoyl-ACP:NADP+ oxidoreductase | NADPH + H+ + 9-methyl-3-oxo-decanoyl-ACP <-> NADP + 9-methyl-3-hydroxy-decanoyl-ACP | cytosol | 1.1.1.0 | ZPR_RS20445 and ZPR_RS12410 and ZPR_RS17795 and ZPR_RS12425 and ZPR_RS14380 and fabG [ZPR_RS13170] and ZPR_RS13145 and ZPR_RS01115 and ZPR_RS13130 and fabG [ZPR_RS11305] and ZPR_RS21800 and ZPR_RS10415 | -
9-methyl-3-hydroxy-decanoyl-ACP hydro-lyase | 9-methyl-3-hydroxy-decanoyl-ACP -> H2O + 9-methyl-trans-dec-2-enoyl-ACP | cytosol | 4.2.1.0 | - | -
9-methyl-trans-dec-2-enoyl-ACP:NAD+ oxidoreductase (A-specific) | NADH + H+ + 9-methyl-trans-dec-2-enoyl-ACP -> NAD + 9-methyl-decanoyl-ACP | cytosol | 1.3.1.0 | ZPR_RS15370 | -
9-methyl-decanoyl-ACP:malonyl-[acyl-carrier-protein] C-acyltransferase (decarboxylating) | Malonyl-acyl-carrierprotein- + 9-methyl-decanoyl-ACP -> CO2 + ACP + 11-methyl-3-oxo-dodecanoyl-ACP | cytosol | 2.3.1.0 | ZPR_RS21310 and ZPR_RS18515 and ZPR_RS21905 and fabF [ZPR_RS01340] and ZPR_RS05735 and ZPR_RS13150 and ZPR_RS13135 | -
11-methyl-3-oxo-dodecanoyl-ACP:NADP+ oxidoreductase | NADPH + H+ + 11-methyl-3-oxo-dodecanoyl-ACP <-> NADP + 11-methyl-3-hydroxy-dodecanoyl-ACP | cytosol | 1.1.1.0 | ZPR_RS20445 and ZPR_RS12410 and ZPR_RS17795 and ZPR_RS12425 and ZPR_RS14380 and fabG [ZPR_RS13170] and ZPR_RS13145 and ZPR_RS01115 and ZPR_RS13130 and fabG [ZPR_RS11305] and ZPR_RS21800 and ZPR_RS10415 | -
11-methyl-3-hydroxy-dodecanoyl-ACP hydro-lyase | 11-methyl-3-hydroxy-dodecanoyl-ACP -> H2O + 11-methyl-trans-dodec-2-enoyl-ACP | cytosol | 4.2.1.0 | - | -
11-methyl-trans-dodec-2-enoyl-ACP:NAD+ oxidoreductase (A-specific) | NADH + H+ + 11-methyl-trans-dodec-2-enoyl-ACP -> NAD + 11-methyl-dodecanoyl-ACP | cytosol | 1.3.1.0 | ZPR_RS15370 | -
11-methyl-dodecanoyl-ACP:malonyl-[acyl-carrier-protein] C-acyltransferase (decarboxylating) | Malonyl-acyl-carrierprotein- + 11-methyl-dodecanoyl-ACP -> CO2 + ACP + 13-methyl-3-oxo-tetra-decanoyl-ACP | cytosol | 2.3.1.0 | ZPR_RS21310 and ZPR_RS18515 and ZPR_RS21905 and fabF [ZPR_RS01340] and ZPR_RS05735 and ZPR_RS13150 and ZPR_RS13135 | -
13-methyl-3-oxo-tetra-decanoyl-ACP:NADP+ oxidoreductase | NADPH + H+ + 13-methyl-3-oxo-tetra-decanoyl-ACP <-> NADP + 13-methyl-3-hydroxy-tetra-decanoyl-ACP | cytosol | 1.1.1.0 | ZPR_RS20445 and ZPR_RS12410 and ZPR_RS17795 and ZPR_RS14380 and ZPR_RS12425 and fabG [ZPR_RS13170] and ZPR_RS01115 and ZPR_RS13145 and ZPR_RS13130 and fabG [ZPR_RS11305] and ZPR_RS21800 and ZPR_RS10415 | -
13-methyl-3-hydroxy-tetra-decanoyl-ACP hydro-lyase | 13-methyl-3-hydroxy-tetra-decanoyl-ACP -> H2O + 13-methyl-trans-tetra-dec-2-enoyl-ACP | cytosol | 4.2.1.0 | - | -
13-methyl-trans-tetra-dec-2-enoyl-ACP:NAD+ oxidoreductase (A-specific) | NADH + H+ + 13-methyl-trans-tetra-dec-2-enoyl-ACP -> NAD + 13-methyl-tetra-decanoyl-ACP | cytosol | 1.3.1.0 | ZPR_RS15370 | -
13-methyl-tetra-decanoyl-ACP:malonyl-[acyl-carrier-protein] C-acyltransferase (decarboxylating) | Malonyl-acyl-carrierprotein- + 13-methyl-tetra-decanoyl-ACP -> CO2 + ACP + 15-methyl-3-oxo-hexa-decanoyl-ACP | cytosol | 2.3.1.0 | ZPR_RS21310 and ZPR_RS18515 and ZPR_RS21905 and fabF [ZPR_RS01340] and ZPR_RS05735 and ZPR_RS13150 and ZPR_RS13135 | -
15-methyl-3-oxo-hexa-decanoyl-ACP:NADP+ oxidoreductase | NADPH + H+ + 15-methyl-3-oxo-hexa-decanoyl-ACP <-> NADP + 15-methyl-3-hydroxy-hexa-decanoyl-ACP | cytosol | 1.1.1.0 | ZPR_RS20445 and ZPR_RS12410 and ZPR_RS17795 and ZPR_RS12425 and ZPR_RS14380 and fabG [ZPR_RS13170] and ZPR_RS13145 and ZPR_RS01115 and ZPR_RS13130 and fabG [ZPR_RS11305] and ZPR_RS21800 and ZPR_RS10415 | -
15-methyl-3-hydroxy-hexa-decanoyl-ACP hydro-lyase | 15-methyl-3-hydroxy-hexa-decanoyl-ACP -> H2O + 15-methyl-trans-hexa-dec-2-enoyl-ACP | cytosol | 4.2.1.0 | - | -
15-methyl-trans-hexa-dec-2-enoyl-ACP:NAD+ oxidoreductase (A-specific) | NADH + H+ + 15-methyl-trans-hexa-dec-2-enoyl-ACP -> NAD + 15-methyl-hexa-decanoyl-ACP | cytosol | 1.3.1.0 | ZPR_RS15370 | -
4-methyl-3-oxo-pentanoyl-ACP:NADP+ oxidoreductase | NADPH + H+ + 4-methyl-3-oxo-pentanoyl-ACP <-> NADP + 4-methyl-3-hydroxy-pentanoyl-ACP | cytosol | 1.1.1.0 | ZPR_RS20445 and ZPR_RS12410 and ZPR_RS17795 and ZPR_RS14380 and ZPR_RS12425 and fabG [ZPR_RS13170] and ZPR_RS01115 and ZPR_RS13145 and ZPR_RS13130 and fabG [ZPR_RS11305] and ZPR_RS21800 and ZPR_RS10415 | -
4-methyl-3-oxo-hexanoyl-ACP:NADP+ oxidoreductase | NADPH + H+ + 4-methyl-3-oxo-hexanoyl-ACP <-> NADP + 4-methyl-3-hydroxy-hexanoyl-ACP | cytosol | 1.1.1.0 | ZPR_RS14380 and ZPR_RS12410 and ZPR_RS17795 and ZPR_RS12425 and ZPR_RS20445 and fabG [ZPR_RS13170] and ZPR_RS13145 and ZPR_RS01115 and ZPR_RS13130 and fabG [ZPR_RS11305] and ZPR_RS21800 and ZPR_RS10415 | -
4-methyl-3-hydroxy-hexanoyl-ACP hydro-lyase | 4-methyl-3-hydroxy-hexanoyl-ACP -> H2O + 4-methyl-trans-hex-2-enoyl-ACP | cytosol | 4.2.1.0 | - | -
4-methyl-trans-hex-2-enoyl-ACP:NAD+ oxidoreductase (A-specific) | NADH + H+ + 4-methyl-trans-hex-2-enoyl-ACP -> NAD + 4-methyl-hexanoyl-ACP | cytosol | 1.3.1.0 | ZPR_RS15370 | -
4-methyl-hexanoyl-ACP:malonyl-[acyl-carrier-protein] C-acyltransferase (decarboxylating) | Malonyl-acyl-carrierprotein- + 4-methyl-hexanoyl-ACP -> CO2 + ACP + 6-methyl-3-oxo-octanoyl-ACP | cytosol | 2.3.1.0 | ZPR_RS21310 and ZPR_RS18515 and ZPR_RS21905 and fabF [ZPR_RS01340] and ZPR_RS05735 and ZPR_RS13150 and ZPR_RS13135 | -
6-methyl-3-oxo-octanoyl-ACP:NADP+ oxidoreductase | NADPH + H+ + 6-methyl-3-oxo-octanoyl-ACP <-> NADP + 6-methyl-3-hydroxy-octanoyl-ACP | cytosol | 1.1.1.0 | ZPR_RS20445 and ZPR_RS12410 and ZPR_RS17795 and ZPR_RS14380 and ZPR_RS12425 and fabG [ZPR_RS13170] and ZPR_RS01115 and ZPR_RS13145 and ZPR_RS13130 and fabG [ZPR_RS11305] and ZPR_RS21800 and ZPR_RS10415 | -
6-methyl-3-hydroxy-octanoyl-ACP hydro-lyase | 6-methyl-3-hydroxy-octanoyl-ACP -> H2O + 6-methyl-trans-oct-2-enoyl-ACP | cytosol | 4.2.1.0 | - | -
6-methyl-trans-oct-2-enoyl-ACP:NAD+ oxidoreductase (A-specific) | NADH + H+ + 6-methyl-trans-oct-2-enoyl-ACP -> NAD + 6-methyl-octanoyl-ACP | cytosol | 1.3.1.0 | ZPR_RS15370 | -
6-methyl-octanoyl-ACP:malonyl-[acyl-carrier-protein] C-acyltransferase (decarboxylating) | Malonyl-acyl-carrierprotein- + 6-methyl-octanoyl-ACP -> CO2 + ACP + 8-methyl-3-oxo-decanoyl-ACP | cytosol | 2.3.1.0 | ZPR_RS21310 and ZPR_RS18515 and ZPR_RS21905 and fabF [ZPR_RS01340] and ZPR_RS05735 and ZPR_RS13150 and ZPR_RS13135 | -
8-methyl-3-oxo-decanoyl-ACP:NADP+ oxidoreductase | NADPH + H+ + 8-methyl-3-oxo-decanoyl-ACP <-> NADP + 8-methyl-3-hydroxy-decanoyl-ACP | cytosol | 1.1.1.0 | ZPR_RS20445 and ZPR_RS14380 and ZPR_RS17795 and ZPR_RS12410 and ZPR_RS12425 and fabG [ZPR_RS13170] and ZPR_RS01115 and ZPR_RS13145 and ZPR_RS13130 and fabG [ZPR_RS11305] and ZPR_RS21800 and ZPR_RS10415 | -
8-methyl-3-hydroxy-decanoyl-ACP hydro-lyase | 8-methyl-3-hydroxy-decanoyl-ACP -> H2O + 8-methyl-trans-dec-2-enoyl-ACP | cytosol | 4.2.1.0 | - | -
8-methyl-trans-dec-2-enoyl-ACP:NAD+ oxidoreductase (A-specific) | NADH + H+ + 8-methyl-trans-dec-2-enoyl-ACP -> NAD + 8-methyl-decanoyl-ACP | cytosol | 1.3.1.0 | ZPR_RS15370 | -